C5-Branched dibasic acid metabolism - Escherichia coli NA114 (UPEC)
KEGG pathway ena00660
Organism: Escherichia coli NA114 (UPEC) (Prokaryotes > Bacteria > Enterobacteria > Escherichia)
Derived from the reference map by orthology, which does not show that the pathway is active here.
Class: Metabolism > Carbohydrate metabolism

Isoleucine biosynthesis, pyruvate => 2-oxobutanoate (module M00535, partly present):
1) Pyruvate => (R)-2-Methylmalate. Reaction R07399. No gene is listed for this step.
2) (R)-2-Methylmalate <=> 2-Methylmaleate. (R)-2-Methylmalate <=> 2-Methylmaleate + H2O (R03896, EC 4.2.1.35). Catalysed by 3-isopropylmalate/(R)-2-methylmalate dehydratase large subunit: leuC (ECNA114_0067); 3-isopropylmalate/(R)-2-methylmalate dehydratase small subunit: leuD (ECNA114_0066).
3) 2-Methylmaleate <=> D-erythro-3-Methylmalate. 2-Methylmaleate + H2O <=> D-erythro-3-Methylmalate (R03898, EC 4.2.1.35). Catalysed by 3-isopropylmalate/(R)-2-methylmalate dehydratase large subunit: leuC; 3-isopropylmalate/(R)-2-methylmalate dehydratase small subunit: leuD.
4) D-erythro-3-Methylmalate <=> 2-Oxobutanoate. 2-Oxobutanoate + CO2 + NADH + H+ <=> D-erythro-3-Methylmalate + NAD+ (R00994, EC 1.1.1.85). Catalysed by 3-isopropylmalate dehydrogenase: leuB (ECNA114_0068).

Further reactions:
  Pyruvate => (S)-2-Acetolactate. (S)-2-Acetolactate + CO2 <=> 2 Pyruvate (R00226, EC 2.2.1.6). Catalysed by acetolactate synthase I/II/III large subunit: ilvI (ECNA114_0071), ilvB (ECNA114_3826), ilvG (ECNA114_3908); acetolactate synthase I/III small subunit: ilvH (ECNA114_0072), ilvN (ECNA114_3825); acetolactate synthase II small subunit: ilvM (ECNA114_3909).
  Itaconate <=> Itaconyl-CoA. ATP + Itaconate + CoA <=> ADP + Orthophosphate + Itaconyl-CoA (R02404, EC 6.2.1.5). Catalysed by succinyl-CoA synthetase alpha subunit: sucD (ECNA114_0664), ECNA114_4221; succinyl-CoA synthetase beta subunit: sucC (ECNA114_0663), ECNA114_4220.
